Cardiolipin Biosynthesis CL(i-14:0/a-13:0/i-18:0/18:2(9Z,11Z)) (SMP0061045, PW061995)

Organism: Homo sapiens
Category: Disease

Summary:
Cardiolipin (CL) is an important component of the inner mitochondrial membrane where it constitutes about 20% of the total lipid composition. It is essential for the optimal function of numerous enzymes that are involved in mitochondrial energy metabolism. (Wikipedia) Cardiolipin biosynthesis occurs mainly in the mitochondria, but there also exists an alternative synthesis route for CDP-diacylglycerol that takes place in the endoplasmic reticulum. This second route may supplement this pathway. All membrane-localized enzymes are coloured dark green in the image. First, dihydroxyacetone phosphate (or glycerone phosphate) from glycolysis is used by the cytosolic enzyme glycerol-3-phosphate dehydrogenase [NAD(+)] to synthesize sn-glycerol 3-phosphate. Second, the mitochondrial outer membrane enzyme glycerol-3-phosphate acyltransferase esterifies an acyl-group to the sn-1 position of sn-glycerol 3-phosphate to form 1-acyl-sn-glycerol 3-phosphate (lysophosphatidic acid or LPA). Third, the enzyme 1-acyl-sn-glycerol-3-phosphate acyltransferase converts LPA into phosphatidic acid (PA or 1,2-diacyl-sn-glycerol 3-phosphate) by esterifying an acyl-group to the sn-2 position of the glycerol backbone. PA is then transferred to the inner mitochondrial membrane to continue cardiolipin synthesis. Fourth, magnesium-dependent phosphatidate cytidylyltransferase catalyzes the conversion of PA into CDP-diacylglycerol. Fifth, CDP-diacylglycerol--glycerol-3-phosphate 3-phosphatidyltransferase synthesizes phosphatidylglycerophosphate (PGP). Sixth, phosphatidylglycerophosphatase and protein-tyrosine phosphatase dephosphorylates PGP to form phosphatidylglycerol (PG). Last, cardiolipin synthase catalyzes the synthesis of cardiolipin by transferring a phosphatidyl group from a second CDP-diacylglycerol to PG. It requires a divalent metal cation cofactor. Newly synthesized cardiolipins undergo remodeling, a process carried out by the enzyme tafazzin. A mutated tafazzin gene disrupts this post-synthetic remodeling and causes Barth syndrome (BTHS), an X-linked human disease (PMID: 16973164). BTHS patients seem to lack acyl specificity and consequently, many potential cardiolipin species can exist (PMID: 16226238).

Reactions:
1. NADH + Dihydroxyacetone phosphate + Hydrogen Ion => NAD + Glycerol 3-phosphate; catalysed by Glycerol-3-phosphate dehydrogenase [NAD(+)], cytoplasmic (GPD1)
2. Isotetradecanoyl-CoA + Glycerol 3-phosphate => Coenzyme A + LPA(i-14:0/0:0); catalysed by Glycerol-3-phosphate acyltransferase 1, mitochondrial (GPAM)
3. LPA(i-14:0/0:0) + Anteisotridecanoyl-CoA => Coenzyme A + PA(i-14:0/a-13:0); catalysed by 1-acyl-sn-glycerol-3-phosphate acyltransferase epsilon (AGPAT5)
4. Cytidine triphosphate + PA(i-14:0/a-13:0) => CDP-DG(i-14:0/a-13:0) + Pyrophosphate; catalysed by Phosphatidate cytidylyltransferase 2 (CDS2); EC 2.7.7.41
5. CDP-DG(i-14:0/a-13:0) + Glycerol 3-phosphate => Cytidine monophosphate + PGP(i-14:0/a-13:0); catalysed by CDP-diacylglycerol--glycerol-3-phosphate 3-phosphatidyltransferase, mitochondrial (PGS1); EC 2.7.8.5
6. Water + PGP(i-14:0/a-13:0) => PG(i-14:0/a-13:0) + Phosphate; catalysed by Phosphatidylglycerophosphatase and protein-tyrosine phosphatase 1 (PTPMT1)
7. PG(i-14:0/a-13:0) + CDP-DG(i-18:0/18:2(9Z,11Z)) => Cytidine monophosphate + CL(i-14:0/a-13:0/i-18:0/18:2(9Z,11Z)); catalysed by Cardiolipin synthase (CRLS1)

Linked pathways:
Glycolysis via Dihydroxyacetone phosphate

Proteins:
Phosphatidate cytidylyltransferase 2 (CDS2, O95674); Cardiolipin synthase (CRLS1, Q9UJA2); CDP-diacylglycerol--glycerol-3-phosphate 3-phosphatidyltransferase, mitochondrial (PGS1, Q32NB8); Glycerol-3-phosphate acyltransferase 1, mitochondrial (GPAM, Q9HCL2); Glycerol-3-phosphate dehydrogenase [NAD(+)], cytoplasmic (GPD1, P21695); Phosphatidylglycerophosphatase and protein-tyrosine phosphatase 1 (PTPMT1, Q8WUK0); 1-acyl-sn-glycerol-3-phosphate acyltransferase epsilon (AGPAT5, Q9NUQ2)

Metabolites:
Anteisotridecanoyl-CoA; CDP-DG(i-14:0/a-13:0); CDP-DG(i-18:0/18:2(9Z,11Z)); CL(i-14:0/a-13:0/i-18:0/18:2(9Z,11Z)); Coenzyme A; Cytidine monophosphate; Cytidine triphosphate; Dihydroxyacetone phosphate; Glycerol 3-phosphate; Hydrogen Ion; Isotetradecanoyl-CoA; LPA(i-14:0/0:0); NAD; NADH; PA(i-14:0/a-13:0); PG(i-14:0/a-13:0); PGP(i-14:0/a-13:0); Phosphate; Pyrophosphate; Water

References:
PMID 16678169, PMID 21173190, PMID 22409430, PMID 18238778, PMID 16460752, PMID 24549054, PMID 7772607, PMID 14702039, PMID 17974005